Styrene degradation in Pusillimonas sp. (strain T7-7)
Subsystem of Path2Models BMID000000140593, a genome-scale metabolic model of Pusillimonas sp. (strain T7-7). It holds 5 reactions and 4 genes.
The model assigns no subsystems; reactions are grouped by the KEGG pathway of their KEGG reaction, so a group may be only a fragment of its pathway. Arrows are two-way because the pipeline did not curate directions.

1. Homogentisate:oxygen 1,2-oxidoreductase (decyclizing), EC 1.13.11.5
   H(+) + 4-maleylacetoacetate <-> homogentisate + dioxygen  (intracellular)
   Genes: PT7_2129

2. 4-fumarylacetoacetate fumarylhydrolase, EC 3.7.1.2
   H2O + 4-fumarylacetoacetate(2-) <-> H(+) + acetoacetate + fumarate(2-)  (intracellular)
   Genes: PT7_2130

3. 2-phenylacetamide amidohydrolase, EC 3.5.1.4
   H(+) + H2O + 2-phenylacetamide <-> H(+) + NH4(+) + phenylacetate  (intracellular)
   Genes: PT7_0611

4. phenylacetonitrile aminohydrolase, EC 3.5.5.1
   2 H2O + phenylacetonitrile <-> NH4(+) + phenylacetate  (intracellular)
   Genes: PT7_1546

5. R05551, EC 3.5.1.4, 3.5.1.49
   H2O + acrylamide <-> acrylate + NH4(+)  (intracellular)
   Genes: PT7_0611